FOLATE-SYN-GS1 in an organism or community that the file does not name
Subsystem of HB (cumbof/muODE), a genome-scale metabolic model of an organism or community that the file does not name. It holds 15 reactions and 5 genes.

1. Glycerone phosphate phosphohydrolase (alkaline optimum) (rxn00743_c0), EC 3.1.3.2, 3.1.3.1
   H2O + Glycerone-phosphate => Phosphate + Glycerone  (cytosol)
   Genes: DS996851_1_30

2. 10-Formyltetrahydrofolate:L-glutamate ligase (ADP-forming) (rxn01210_c0), EC 6.3.2.12
   ATP + L-Glutamate + 10-Formyltetrahydrofolate => Phosphate + H+ + ADP + 10-Formyl-THF-L-glutamate  (cytosol)
   Genes: DS996841_1_702

3. thiamin monophosphate phosphohydrolase (rxn01539_c0), EC 3.1.3.2, 3.1.3.1
   H2O + Thiamine phosphate => Phosphate + Thiamin  (cytosol)
   Genes: DS996842_1_317 or DS996851_1_30

4. 4-Nitrophenyl phosphate phosphohydrolase (rxn02166_c0), EC 3.1.3.2, 3.1.3.1
   H2O + 4-Nitrophenyl phosphate => Phosphate + PNP  (cytosol)
   Genes: DS996851_1_30

5. 2-amino-4-hydroxy-6-hydroxymethyl-7,8-dihydropteridine:4-aminobenzoate 2-amino-4-hydroxydihydropteridine-6-methenyltransferase (rxn02200_c0), EC 2.5.1.15
   ABEE + 6-hydroxymethyl dihydropterin => H2O + Dihydropteroate  (cytosol)

6. 7,8-dihydropteroate:L-glutamate ligase (ADP-forming) (rxn01603_c0), EC 6.3.2.12
   ATP + L-Glutamate + Dihydropteroate => Phosphate + H+ + ADP + Dihydrofolate  (cytosol)
   Genes: DS996841_1_702

7. 5,6,7,8-Tetrahydrofolate:NAD+ oxidoreductase (rxn00684_c0), EC 1.5.1.3
   NAD + Tetrahydrofolate <=> H+ + NADH + Dihydrofolate  (cytosol)
   Genes: DS996837_1_67 or DS996850_1_117

8. 5,6,7,8-Tetrahydrofolate:NADP+ oxidoreductase (rxn00686_c0), EC 1.5.1.3
   NADP + Tetrahydrofolate <=> H+ + NADPH + Dihydrofolate  (cytosol)
   Genes: DS996837_1_67 or DS996850_1_117

9. Dihydrofolate:NAD+ oxidoreductase (rxn01601_c0), EC 1.5.1.3
   NAD + Dihydrofolate <=> H+ + NADH + Folate  (cytosol)
   Genes: DS996837_1_67 or DS996850_1_117

10. Dihydrofolate:NADP+ oxidoreductase (rxn01602_c0), EC 1.5.1.3
   H+ + NADPH + Folate => NADP + Dihydrofolate  (cytosol)
   Genes: DS996837_1_67 or DS996850_1_117

11. 5,6,7,8-tetrahydrofolate:NADP+ oxidoreductase (rxn12649_c0), EC 1.5.1.3
   2 H+ + 2 NADPH + Folate => 2 NADP + Tetrahydrofolate  (cytosol)
   Genes: DS996837_1_67 or DS996850_1_117

12. 5,6,7,8-Tetrahydrofolate:NAD+ oxidoreductase (rxn14120_c0), EC 1.5.1.3
   2 H+ + 2 NADH + Folate => 2 NAD + Tetrahydrofolate  (cytosol)
   Genes: DS996837_1_67 or DS996850_1_117

13. 2-amino-4-hydroxy-6-hydroxymethyl-7,8-dihydropteridine-diphosphate:4-aminobenzoate 2-amino-4-hydroxydihydropteridine-6-methenyltransferase (rxn02201_c0), EC 2.5.1.15
   ABEE + 2-Amino-4-hydroxy-6-hydroxymethyl-7-8-dihydropteridinediphosphate => PPi + H+ + Dihydropteroate  (cytosol)

14. 2-Amino-4-hydroxy-6-(erythro-1,2,3-trihydroxypropyl) dihydropteridine triphosphate phosphohydrolase (alkaline optimum) (rxn03167_c0), EC 3.1.3.2, 3.1.3.1
   3 H2O + 7,8-Dihydroneopterin 3'-triphosphate => 3 Phosphate + 2 H+ + Dihydroneopterin  (cytosol)
   Genes: DS996851_1_30

15. alkaline phosphatase (rxn25123_c0), EC 3.1.3.2, 3.1.3.1
   H2O + ethylphosphate => Phosphate + Ethanol  (cytosol)
   Genes: DS996851_1_30

Genes: DS996837_1_67, DS996850_1_117, DS996851_1_30, DS996841_1_702, DS996842_1_317